Pathway: Metabolic pathways - Agrobacterium vitis VAR03-1 (part 9 of 9)
KEGG pathway avf01100
Organism: Agrobacterium vitis VAR03-1 (Prokaryotes > Bacteria > Alphaproteobacteria > Agrobacterium)
Genes are placed on KEGG's reference pathway by orthology. The organism may not use every step.
Only part of this genome's gene assignments is listed here.

## Further reactions
O-Acetyl-L-homoserine <=> L-Homocysteine. O-Acetyl-L-homoserine + Thiosulfate + Thioredoxin + H+ <=> L-Homocysteine + Sulfite + Thioredoxin disulfide + Acetate (R02026). Catalysed by O-acetylhomoserine (thiol)-lyase: cysD_2, RvVAR031_38610.
Imidazole-4-acetaldehyde <=> Imidazole-4-acetate. Imidazole-4-acetaldehyde + NAD+ + H2O <=> Imidazole-4-acetate + NADH + H+ (R04065, EC 1.2.1.3). Catalysed by aldehyde dehydrogenase (NAD+): RvVAR031_28470, RvVAR031_43060.
N-Methylhistamine <=> Methylimidazole acetaldehyde. N-Methylhistamine + H2O + Oxygen <=> Methylimidazole acetaldehyde + Ammonia + Hydrogen peroxide (R04674, EC 1.4.3.4). Catalysed by monoamine oxidase: RvVAR031_24010.
(S)-Lactaldehyde <=> Methylglyoxal. (S)-Lactaldehyde + NAD+ <=> Methylglyoxal + NADH + H+ (R10715, EC 1.1.1.6). Catalysed by glycerol dehydrogenase: gldA.
Nicotinamide-beta-riboside <=> Nicotinamide. Nicotinamide-beta-riboside + Orthophosphate <=> Nicotinamide + alpha-D-Ribose 1-phosphate (R02294, EC 2.4.2.1). Catalysed by purine-nucleoside phosphorylase: deoD.
Nicotinamide-beta-riboside <=> Nicotinamide D-ribonucleotide. Nicotinamide D-ribonucleotide + H2O <=> Nicotinamide-beta-riboside + Orthophosphate (R02323, EC 3.1.3.5). Catalysed by 5'/3'-nucleotidase: surE; 5'-nucleotidase / UDP-sugar diphosphatase: RvVAR031_30120.
Nicotinamide D-ribonucleotide <=> NAD+. NAD+ + H2O <=> AMP + Nicotinamide D-ribonucleotide (R00103, EC 3.6.1.22, 3.6.1.9). Catalysed by NAD+ diphosphatase: RvVAR031_04670; nucleoside triphosphate diphosphatase: mazG.
Nicotinamide D-ribonucleotide <=> NAD+. ATP + Nicotinamide D-ribonucleotide <=> Diphosphate + NAD+ (R00137, EC 2.7.7.18). Catalysed by nicotinate-nucleotide adenylyltransferase: nadD.
Nicotinamide D-ribonucleotide <=> Nicotinamide. Nicotinamide D-ribonucleotide + Diphosphate <=> Nicotinamide + 5-Phospho-alpha-D-ribose 1-diphosphate (R01271, EC 2.4.2.12). Catalysed by nicotinamide phosphoribosyltransferase: pbeF (RvVAR031_04830).
Nicotinamide D-ribonucleotide <=> Nicotinate D-ribonucleotide. Nicotinamide D-ribonucleotide + H2O <=> Nicotinate D-ribonucleotide + Ammonia (R02322, EC 3.5.1.42). Catalysed by nicotinamide-nucleotide amidase: cinA (RvVAR031_18890).
L-Rhamnose <=> L-Rhamnulose (R02437, EC 5.3.1.14). Catalysed by L-rhamnose isomerase / sugar isomerase: RvVAR031_36990.
2,4-Diketo-3-deoxy-L-fuconate <=> (S)-Lactate. 2,4-Diketo-3-deoxy-L-fuconate + H2O <=> (S)-Lactate + Pyruvate (R10691, EC 3.7.1.26). Catalysed by 2,4-didehydro-3-deoxy-L-rhamnonate hydrolase: hpcE (RvVAR031_32850).
Deoxycytidine <=> Deoxyuridine. Deoxycytidine + H2O <=> Deoxyuridine + Ammonia (R02485, EC 3.5.4.5). Catalysed by cytidine deaminase: cdd.
Deoxyuridine <=> dUMP. ATP + Deoxyuridine <=> ADP + dUMP (R02099, EC 2.7.1.21). Catalysed by thymidine kinase: tdk.
Deoxyuridine <=> dUMP. dUMP + H2O <=> Deoxyuridine + Orthophosphate (R02102, EC 3.1.3.5, 3.1.3.89). Catalysed by 5'/3'-nucleotidase: surE; 5'-nucleotidase: RvVAR031_14240; 5'-nucleotidase / UDP-sugar diphosphatase: RvVAR031_30120.
Deoxyuridine <=> Uracil. Deoxyuridine + Orthophosphate <=> Uracil + 2-Deoxy-D-ribose 1-phosphate (R02484, EC 2.4.2.3, 2.4.2.4, 2.4.2.1). Catalysed by uridine phosphorylase: udp; thymidine phosphorylase: deoA; purine-nucleoside phosphorylase: deoD.
(R)-Lactaldehyde <=> Methylglyoxal. (R)-Lactaldehyde + NAD+ <=> Methylglyoxal + NADH + H+ (R02527, EC 1.1.1.79). Catalysed by glyoxylate/hydroxypyruvate reductase: RvVAR031_05750, RvVAR031_34170.
(R)-S-Lactoylglutathione <=> Methylglyoxal. (R)-S-Lactoylglutathione <=> Glutathione + Methylglyoxal (R02530, EC 4.4.1.5). Catalysed by lactoylglutathione lyase: gloA (RvVAR031_20770).
beta-D-Fructose 6-phosphate <=> alpha-D-Glucose 6-phosphate. alpha-D-Glucose 6-phosphate <=> beta-D-Fructose 6-phosphate (R02740, EC 5.3.1.9). Catalysed by glucose-6-phosphate isomerase: pgi.
2-Deoxy-D-ribose 1-phosphate <=> 2-Deoxy-D-ribose 5-phosphate (R02749, EC 5.4.2.7). Catalysed by phosphopentomutase: deoB.
2-Deoxy-D-ribose 5-phosphate <=> D-Glyceraldehyde 3-phosphate. 2-Deoxy-D-ribose 5-phosphate <=> D-Glyceraldehyde 3-phosphate + Acetaldehyde (R01066, EC 4.1.2.4). Catalysed by deoxyribose-phosphate aldolase: deoC (RvVAR031_05880).
2-Deoxy-D-ribose 5-phosphate <=> Deoxyribose. 2-Deoxy-D-ribose 5-phosphate + ADP <=> Deoxyribose + ATP (R02750, EC 2.7.1.15). Catalysed by ribokinase: rbsK, rbsK_1, rbsK_2, rbsK_3.
3-Oxoacyl-[acyl-carrier protein] <=> (3R)-3-Hydroxyacyl-[acyl-carrier protein]. (3R)-3-Hydroxyacyl-[acyl-carrier protein] + NADP+ <=> 3-Oxoacyl-[acyl-carrier protein] + NADPH + H+ (R02767, EC 1.1.1.100). Catalysed by 3-oxoacyl-[acyl-carrier protein] reductase: RvVAR031_13740, fabG_2, RvVAR031_20230, RvVAR031_34290, RvVAR031_34300, RvVAR031_40110.
(3R)-3-Hydroxyacyl-[acyl-carrier protein] <=> trans-2,3-Dehydroacyl-[acyl-carrier protein]. (3R)-3-Hydroxyacyl-[acyl-carrier protein] <=> trans-2,3-Dehydroacyl-[acyl-carrier protein] + H2O (R10208, EC 4.2.1.59). Catalysed by 3-hydroxyacyl-[acyl-carrier protein] dehydratase / trans-2-decenoyl-[acyl-carrier protein] isomerase: fabA; 3-hydroxyacyl-[acyl-carrier-protein] dehydratase: fabZ_1, fabZ_2.
UDP-N-acetylmuramoyl-L-alanine <=> UDP-N-acetylmuramoyl-L-alanyl-D-glutamate. ATP + UDP-N-acetylmuramoyl-L-alanine + D-Glutamate <=> ADP + Orthophosphate + UDP-N-acetylmuramoyl-L-alanyl-D-glutamate (R02783, EC 6.3.2.9). Catalysed by UDP-N-acetylmuramoylalanine--D-glutamate ligase: murD (RvVAR031_24220).
UDP-N-acetylmuramoyl-L-alanyl-gamma-D-glutamyl-L-lysine <=> UDPMurNAc(oyl-L-Ala-D-gamma-Glu-L-Lys-D-Ala-D-Ala). ATP + UDP-N-acetylmuramoyl-L-alanyl-gamma-D-glutamyl-L-lysine + D-Alanyl-D-alanine <=> ADP + Orthophosphate + UDPMurNAc(oyl-L-Ala-D-gamma-Glu-L-Lys-D-Ala-D-Ala) (R04573, EC 6.3.2.10). Catalysed by UDP-N-acetylmuramoyl-tripeptide--D-alanyl-D-alanine ligase: murF.
UDPMurNAc(oyl-L-Ala-D-gamma-Glu-L-Lys-D-Ala-D-Ala) <=> MurAc(oyl-L-Ala-D-gamma-Glu-L-Lys-D-Ala-D-Ala)-diphospho-undecaprenol. UDPMurNAc(oyl-L-Ala-D-gamma-Glu-L-Lys-D-Ala-D-Ala) + di-trans,poly-cis-Undecaprenyl phosphate <=> UMP + MurAc(oyl-L-Ala-D-gamma-Glu-L-Lys-D-Ala-D-Ala)-diphospho-undecaprenol (R05629, EC 2.7.8.13). Catalysed by phospho-N-acetylmuramoyl-pentapeptide-transferase: mraY.
MurAc(oyl-L-Ala-D-gamma-Glu-L-Lys-D-Ala-D-Ala)-diphospho-undecaprenol <=> Undecaprenyl-diphospho-N-acetylmuramoyl-(N-acetylglucosamine)-L-alanyl-gamma-D-glutamyl-L-lysyl-D-alanyl-D-alanine. MurAc(oyl-L-Ala-D-gamma-Glu-L-Lys-D-Ala-D-Ala)-diphospho-undecaprenol + UDP-N-acetyl-alpha-D-glucosamine <=> Undecaprenyl-diphospho-N-acetylmuramoyl-(N-acetylglucosamine)-L-alanyl-gamma-D-glutamyl-L-lysyl-D-alanyl-D-alanine + UDP (R05662, EC 2.4.1.227). Catalysed by UDP-N-acetylglucosamine--N-acetylmuramyl-(pentapeptide) pyrophosphoryl-undecaprenol N-acetylglucosamine transferase: murG.
XTP <=> Xanthosine 5'-phosphate. XTP + H2O <=> Xanthosine 5'-phosphate + Diphosphate (R02720, EC 3.6.1.66). Catalysed by XTP/dITP diphosphohydrolase: RvVAR031_06940.
5-Hydroxyindoleacetaldehyde <=> Serotonin. Serotonin + H2O + Oxygen <=> 5-Hydroxyindoleacetaldehyde + Ammonia + Hydrogen peroxide (R02908, EC 1.4.3.4). Catalysed by monoamine oxidase: RvVAR031_24010.
Pantetheine <=> Pantetheine 4'-phosphate. ATP + Pantetheine <=> ADP + Pantetheine 4'-phosphate (R02971, EC 2.7.1.33). Catalysed by type I pantothenate kinase: coaA.
3-Mercaptolactate <=> Mercaptopyruvate. 3-Mercaptolactate + NAD+ <=> Mercaptopyruvate + NADH + H+ (R03104, EC 1.1.1.27). Catalysed by L-lactate dehydrogenase: ldh.
UDP-N-acetylmuramoyl-L-alanine <=> UDP-N-acetylmuramate. ATP + UDP-N-acetylmuramate + L-Alanine <=> ADP + Orthophosphate + UDP-N-acetylmuramoyl-L-alanine (R03193, EC 6.3.2.8). Catalysed by UDP-N-acetylmuramate--alanine ligase: murC (RvVAR031_24190).
4-Trimethylammoniobutanal <=> 4-Trimethylammoniobutanoate. 4-Trimethylammoniobutanal + NAD+ + H2O <=> 4-Trimethylammoniobutanoate + NADH + H+ (R03283, EC 1.2.1.3). Catalysed by aldehyde dehydrogenase (NAD+): RvVAR031_28470, RvVAR031_43060.
3-Hydroxyphenylacetate <=> 3,4-Dihydroxyphenylacetate. 3-Hydroxyphenylacetate + Oxygen + NADH + H+ <=> 3,4-Dihydroxyphenylacetate + NAD+ + H2O (R03299, EC 1.14.14.9). Catalysed by 4-hydroxyphenylacetate 3-monooxygenase: hpaB.
2-Carboxy-2,5-dihydro-5-oxofuran-2-acetate <=> 3-Carboxy-cis,cis-muconate (R03307, EC 5.5.1.2). Catalysed by 3-carboxy-cis,cis-muconate cycloisomerase: pcaB (RvVAR031_35650).
3-Carboxy-cis,cis-muconate <=> 3,4-Dihydroxybenzoate. 3,4-Dihydroxybenzoate + Oxygen <=> 3-Carboxy-cis,cis-muconate (R01631, EC 1.13.11.3). Catalysed by protocatechuate 3,4-dioxygenase, alpha subunit: pcaG (RvVAR031_35640); protocatechuate 3,4-dioxygenase, beta subunit: pcaH (RvVAR031_35630).
2-Carboxy-2,5-dihydro-5-oxofuran-2-acetate <=> 2-Oxo-2,3-dihydrofuran-5-acetate. 2-Carboxy-2,5-dihydro-5-oxofuran-2-acetate <=> 2-Oxo-2,3-dihydrofuran-5-acetate + CO2 (R03470, EC 4.1.1.44). Catalysed by 4-carboxymuconolactone decarboxylase: pcaC (RvVAR031_35620), RvVAR031_pl02760.
2',3'-Cyclic AMP <=> 3'-AMP. 2',3'-Cyclic AMP + H2O <=> 3'-AMP (R03537, EC 3.1.4.16). Catalysed by 2',3'-cyclic-nucleotide 2'-phosphodiesterase / 3'-nucleotidase: cpdB (RvVAR031_21220); 2',3'-cyclic-nucleotide 2'-phosphodiesterase: RvVAR031_29730.
3'-AMP <=> Adenosine. 3'-AMP + H2O <=> Adenosine + Orthophosphate (R01562, EC 3.1.3.6). Catalysed by 2',3'-cyclic-nucleotide 2'-phosphodiesterase / 3'-nucleotidase: cpdB; 5'/3'-nucleotidase: surE.
2',3'-Cyclic UMP <=> 3'-UMP. 2',3'-Cyclic UMP + H2O <=> 3'-UMP (R03538, EC 3.1.4.16). Catalysed by 2',3'-cyclic-nucleotide 2'-phosphodiesterase / 3'-nucleotidase: cpdB; 2',3'-cyclic-nucleotide 2'-phosphodiesterase: RvVAR031_29730.
3'-UMP <=> Uridine. 3'-UMP + H2O <=> Uridine + Orthophosphate (R01877, EC 3.1.3.6). Catalysed by 2',3'-cyclic-nucleotide 2'-phosphodiesterase / 3'-nucleotidase: cpdB; 5'/3'-nucleotidase: surE.
Carbamate <=> Carbamoyl phosphate. ATP + Carbamate <=> ADP + Carbamoyl phosphate (R01395, EC 6.3.5.5). Catalysed by carbamoyl-phosphate synthase large subunit: carB; carbamoyl-phosphate synthase small subunit: carA.
L-Selenocysteine <=> L-Alanine + Hydrogen selenide. L-Selenocysteine + Reduced acceptor <=> Hydrogen selenide + L-Alanine + Acceptor (R03599, EC 4.4.1.16). Catalysed by cysteine desulfurase / selenocysteine lyase: nifS (RvVAR031_20070).
5,6-Dihydroxyindole <=> Indole-5,6-quinone. 2 5,6-Dihydroxyindole + Oxygen <=> 2 Indole-5,6-quinone + 2 H2O (R04884, EC 1.14.18.1). Catalysed by tyrosinase: RvVAR031_20190.
2-Dehydro-3-deoxy-L-fuconate <=> L-Fuconate. L-Fuconate <=> 2-Dehydro-3-deoxy-L-fuconate + H2O (R03688, EC 4.2.1.68). Catalysed by L-fuconate dehydratase: RvVAR031_38360.
Aminoacetone <=> Methylglyoxal. Aminoacetone + H2O + Oxygen <=> Methylglyoxal + Ammonia + Hydrogen peroxide (R02529, EC 1.4.3.4). Catalysed by monoamine oxidase: RvVAR031_24010.
Phylloquinone <=> Phylloquinol. Phylloquinone + NADH + H+ <=> Phylloquinol + NAD+ (R03816, EC 1.6.5.2). Catalysed by NAD(P)H dehydrogenase (quinone): RvVAR031_22220, RvVAR031_pl06020; NAD(P)H dehydrogenase (quinone): RvVAR031_23460.
Glutaminyl-tRNA <=> L-Glutamyl-tRNA(Gln). Glutaminyl-tRNA + L-Glutamate + Orthophosphate + ADP <=> L-Glutamyl-tRNA(Gln) + L-Glutamine + ATP + H2O (R03905, EC 6.3.5.7). Catalysed by aspartyl-tRNA(Asn)/glutamyl-tRNA(Gln) amidotransferase subunit A: gatA (RvVAR031_16660), gatA_1 (RvVAR031_34370), gatA_2 (RvVAR031_42830); aspartyl-tRNA(Asn)/glutamyl-tRNA(Gln) amidotransferase subunit B: gatB (RvVAR031_16730); aspartyl-tRNA(Asn)/glutamyl-tRNA(Gln) amidotransferase subunit C: gatC (RvVAR031_16650).
2',3'-Cyclic CMP <=> 3'-CMP. 2',3'-Cyclic CMP + H2O <=> 3'-CMP (R03929, EC 3.1.4.16). Catalysed by 2',3'-cyclic-nucleotide 2'-phosphodiesterase / 3'-nucleotidase: cpdB; 2',3'-cyclic-nucleotide 2'-phosphodiesterase: RvVAR031_29730.
3'-CMP <=> Cytidine. 3'-CMP + H2O <=> Cytidine + Orthophosphate (R02370, EC 3.1.3.6). Catalysed by 2',3'-cyclic-nucleotide 2'-phosphodiesterase / 3'-nucleotidase: cpdB; 5'/3'-nucleotidase: surE.
3-Hydroxyisovaleryl-CoA <=> 3-Methylcrotonyl-CoA. 3-Hydroxyisovaleryl-CoA <=> 3-Methylcrotonyl-CoA + H2O (R04137, EC 4.2.1.17). Catalysed by 3-hydroxyacyl-CoA dehydrogenase / enoyl-CoA hydratase / 3-hydroxybutyryl-CoA epimerase: fadB.
Globoside <=> alpha-D-Galactosyl-(1->4)-beta-D-galactosyl-(1->4)-beta-D-glucosyl-(1<->1)-ceramide. alpha-D-Galactosyl-(1->4)-beta-D-galactosyl-(1->4)-beta-D-glucosyl-(1<->1)-ceramide + N-Acetyl-D-galactosamine <=> Globoside + H2O (R04184, EC 3.2.1.52). Catalysed by hexosaminidase: RvVAR031_36880.
alpha-D-Galactosyl-(1->4)-beta-D-galactosyl-(1->4)-beta-D-glucosyl-(1<->1)-ceramide <=> Lactosylceramide. alpha-D-Galactosyl-(1->4)-beta-D-galactosyl-(1->4)-beta-D-glucosyl-(1<->1)-ceramide + H2O <=> D-Galactose + Lactosylceramide (R03618, EC 3.2.1.22). Catalysed by alpha-galactosidase: RvVAR031_38230, RvVAR031_38280; alpha-galactosidase: RvVAR031_33250.
(2S,3S)-3-Hydroxy-2-methylbutanoyl-CoA <=> 2-Methylacetoacetyl-CoA. (2S,3S)-3-Hydroxy-2-methylbutanoyl-CoA + NAD+ <=> 2-Methylacetoacetyl-CoA + NADH + H+ (R04203, EC 1.1.1.35). Catalysed by 3-hydroxyacyl-CoA dehydrogenase / enoyl-CoA hydratase / 3-hydroxybutyryl-CoA epimerase: fadB.
(2S,3S)-3-Hydroxy-2-methylbutanoyl-CoA <=> 2-Methylbut-2-enoyl-CoA. (2S,3S)-3-Hydroxy-2-methylbutanoyl-CoA <=> 2-Methylbut-2-enoyl-CoA + H2O (R04204, EC 4.2.1.17). Catalysed by 3-hydroxyacyl-CoA dehydrogenase / enoyl-CoA hydratase / 3-hydroxybutyryl-CoA epimerase: fadB.
2-Methylbut-2-enoyl-CoA <=> (S)-2-Methylbutanoyl-CoA. (S)-2-Methylbutanoyl-CoA + Acceptor <=> 2-Methylbut-2-enoyl-CoA + Reduced acceptor (R03172, EC 1.3.8.7). Catalysed by acyl-CoA dehydrogenase: acd_3.
4-Hydroxyphenylethanol <=> 4-Hydroxyphenylacetaldehyde. 4-Hydroxyphenylethanol + NAD+ <=> 4-Hydroxyphenylacetaldehyde + NADH + H+ (R04304, EC 1.1.1.90). Catalysed by aryl-alcohol dehydrogenase: areB.
trans-3-Hydroxy-L-proline <=> 1-Pyrroline-2-carboxylate. trans-3-Hydroxy-L-proline <=> 1-Pyrroline-2-carboxylate + H2O (R04374, EC 4.2.1.77). Catalysed by trans-L-3-hydroxyproline dehydratase: RvVAR031_pl03520.
O-1-Alk-1-enyl-2-acyl-sn-glycero-3-phosphoethanolamine <=> 1-Alkenyl-2-acylglycerol. O-1-Alk-1-enyl-2-acyl-sn-glycero-3-phosphoethanolamine + H2O <=> 1-Alkenyl-2-acylglycerol + Ethanolamine phosphate (R07381, EC 3.1.4.3). Catalysed by phospholipase C: RvVAR031_30810.
N-Acetyl-D-galactosaminyl-(N-acetylneuraminyl)-D-galactosyl-D-glucosylceramide <=> GM3. N-Acetyl-D-galactosaminyl-(N-acetylneuraminyl)-D-galactosyl-D-glucosylceramide + H2O <=> GM3 + N-Acetyl-D-galactosamine (R04586, EC 3.2.1.52). Catalysed by hexosaminidase: RvVAR031_36880.
3-(3-Hydroxyphenyl)propanoic acid <=> 3-(2,3-Dihydroxyphenyl)propanoate. 3-(3-Hydroxyphenyl)propanoic acid + Oxygen + NADH + H+ <=> 3-(2,3-Dihydroxyphenyl)propanoate + H2O + NAD+ (R06786, EC 1.14.13.127). Catalysed by 3-(3-hydroxy-phenyl)propionate hydroxylase: mhpA.
Phenylpropanoate <=> cis-3-(Carboxy-ethyl)-3,5-cyclo-hexadiene-1,2-diol. Phenylpropanoate + Oxygen + NADH + H+ <=> cis-3-(Carboxy-ethyl)-3,5-cyclo-hexadiene-1,2-diol + NAD+ (R06782, EC 1.14.12.19). Catalysed by 3-phenylpropionate/trans-cinnamate dioxygenase ferredoxin reductase component: RvVAR031_14000.
5-Hydroxyindoleacetaldehyde <=> 5-Hydroxyindoleacetate. 5-Hydroxyindoleacetaldehyde + NAD+ + H2O <=> 5-Hydroxyindoleacetate + H+ + NADH (R04903, EC 1.2.1.3). Catalysed by aldehyde dehydrogenase (NAD+): RvVAR031_28470, RvVAR031_43060.
5-Hydroxykynurenamine <=> 4,6-Dihydroxyquinoline. 5-Hydroxykynurenamine + H2O + Oxygen <=> 4,6-Dihydroxyquinoline + Ammonia + Hydrogen peroxide + H2O (R04908, EC 1.4.3.4). Catalysed by monoamine oxidase: RvVAR031_24010.
L-Selenocystathionine <=> Selenohomocysteine. L-Selenocystathionine + H2O <=> Selenohomocysteine + Ammonia + Pyruvate (R04941, EC 4.4.1.13). Catalysed by cysteine-S-conjugate beta-lyase: metC.
Selenohomocysteine <=> L-Selenomethionine. Selenohomocysteine + 5-Methyltetrahydropteroyltri-L-glutamate <=> L-Selenomethionine + Tetrahydropteroyltri-L-glutamate (R09365, EC 2.1.1.13). Catalysed by 5-methyltetrahydrofolate--homocysteine methyltransferase: metH.
L-Selenomethionine <=> Selenomethionyl-tRNA(Met). ATP + L-Selenomethionine + tRNA(Met) <=> AMP + Diphosphate + Selenomethionyl-tRNA(Met) (R04773, EC 6.1.1.10). Catalysed by methionyl-tRNA synthetase: metG (RvVAR031_19120).
GA2 <=> Lactosylceramide. GA2 + H2O <=> Lactosylceramide + N-Acetyl-D-galactosamine (R03492, EC 3.2.1.52). Catalysed by hexosaminidase: RvVAR031_36880.
2',3'-Cyclic GMP <=> Guanosine 3'-phosphate. 2',3'-Cyclic GMP + H2O <=> Guanosine 3'-phosphate (R05135, EC 3.1.4.16). Catalysed by 2',3'-cyclic-nucleotide 2'-phosphodiesterase / 3'-nucleotidase: cpdB; 2',3'-cyclic-nucleotide 2'-phosphodiesterase: RvVAR031_29730.
Guanosine 3'-phosphate <=> Guanosine. Guanosine 3'-phosphate + H2O <=> Guanosine + Orthophosphate (R02148, EC 3.1.3.6). Catalysed by 2',3'-cyclic-nucleotide 2'-phosphodiesterase / 3'-nucleotidase: cpdB; 5'/3'-nucleotidase: surE.
trans-3-Chloroacrylic acid <=> trans-3-Chloroallyl aldehyde. trans-3-Chloroallyl aldehyde + H2O <=> trans-3-Chloroacrylic acid + 2 H+ (R05237, EC 1.2.1.3). Catalysed by aldehyde dehydrogenase (NAD+): RvVAR031_28470, RvVAR031_43060.
trans-3-Chloroallyl aldehyde <=> trans-3-Chloro-2-propene-1-ol. trans-3-Chloro-2-propene-1-ol + NAD+ <=> trans-3-Chloroallyl aldehyde + NADH + H+ (R05233, EC 1.1.1.1). Catalysed by alcohol dehydrogenase: RvVAR031_18230; S-(hydroxymethyl)glutathione dehydrogenase / alcohol dehydrogenase: adhC; alcohol dehydrogenase, propanol-preferring: adhP.
cis-3-Chloroacrylic acid <=> cis-3-Chloroallyl aldehyde. cis-3-Chloroallyl aldehyde + H2O <=> cis-3-Chloroacrylic acid + 2 H+ (R05238, EC 1.2.1.3). Catalysed by aldehyde dehydrogenase (NAD+): RvVAR031_28470, RvVAR031_43060.
cis-3-Chloroallyl aldehyde <=> cis-3-Chloro-2-propene-1-ol. cis-3-Chloro-2-propene-1-ol + NAD+ <=> cis-3-Chloroallyl aldehyde + NADH + H+ (R05234, EC 1.1.1.1). Catalysed by alcohol dehydrogenase: RvVAR031_18230; S-(hydroxymethyl)glutathione dehydrogenase / alcohol dehydrogenase: adhC; alcohol dehydrogenase, propanol-preferring: adhP.
Chloroacetic acid <=> Chloroacetaldehyde. Chloroacetaldehyde + NAD+ + H2O <=> Chloroacetic acid + NADH + H+ (R05286, EC 1.2.1.3). Catalysed by aldehyde dehydrogenase (NAD+): RvVAR031_28470, RvVAR031_43060.
Chloroacetic acid <=> Glycolate. Chloroacetic acid + H2O <=> Glycolate + Hydrochloric acid (R05287, EC 3.8.1.2). Catalysed by 2-haloacid dehalogenase: RvVAR031_43030.
2-Chloromaleylacetate <=> 2-Maleylacetate. 2-Chloromaleylacetate + NADH <=> 2-Maleylacetate + NAD+ + Cl- (R05355, EC 1.3.1.32). Catalysed by maleylacetate reductase: macA.
4-Chlorophenol <=> 4-Chlorocatechol. 4-Chlorophenol + Oxygen + NADPH + H+ <=> 4-Chlorocatechol + NADP+ + H2O (R05441, EC 1.14.13.20). Catalysed by 2,4-dichlorophenol 6-monooxygenase: RvVAR031_pl02700.
4-Chlorocatechol <=> 5-Chloro-2-hydroxymuconic semialdehyde. 4-Chlorocatechol + Oxygen <=> 5-Chloro-2-hydroxymuconic semialdehyde (R05406, EC 1.13.11.2). Catalysed by catechol 2,3-dioxygenase: RvVAR031_12770.
Cyanuric acid <=> 1-Carboxybiuret. Cyanuric acid + H2O <=> 1-Carboxybiuret (R12332, EC 3.5.2.15). Catalysed by cyanuric acid amidohydrolase: RvVAR031_42880.
Biuret <=> Urea-1-carboxylate. Biuret + H2O <=> Urea-1-carboxylate + Ammonia (R05563, EC 3.5.1.84). Catalysed by biuret amidohydrolase: RvVAR031_42890.
Cobalt-precorrin 3 <=> Cobalt-precorrin 4. Cobalt-precorrin 3 + S-Adenosyl-L-methionine <=> Cobalt-precorrin 4 + S-Adenosyl-L-homocysteine (R05809, EC 2.1.1.131). Catalysed by cobalt-precorrin 5A hydrolase / cobalt-factor III methyltransferase / precorrin-3B C17-methyltransferase: cobJ.
L-Allothreonine <=> Glycine. L-Allothreonine <=> Glycine + Acetaldehyde (R06171, EC 4.1.2.48). Catalysed by threonine aldolase: ald.
(R,R)-Tartaric acid <=> 2-Hydroxy-3-oxosuccinate. (R,R)-Tartaric acid + NAD+ <=> 2-Hydroxy-3-oxosuccinate + NADH + H+ (R06180, EC 1.1.1.93). Catalysed by tartrate dehydrogenase/decarboxylase / D-malate dehydrogenase: ttuC_1, ttuC_2.
2-Fluorobenzoate <=> 2-Fluorocyclohexadiene-cis,cis-1,2-diol-1-carboxylate. 2-Fluorobenzoate + NADH + H+ + Oxygen <=> 2-Fluorocyclohexadiene-cis,cis-1,2-diol-1-carboxylate + NAD+ (R08100, EC 1.14.12.10). Catalysed by benzoate/toluate 1,2-dioxygenase subunit alpha: RvVAR031_pl03310; benzoate/toluate 1,2-dioxygenase subunit beta: RvVAR031_pl03320; benzoate/toluate 1,2-dioxygenase reductase component: RvVAR031_pl03330.
3-Fluorobenzoate <=> 5-Fluorocyclohexadiene-cis,cis-1,2-diol-1-carboxylate. 3-Fluorobenzoate + NADH + H+ + Oxygen <=> 5-Fluorocyclohexadiene-cis,cis-1,2-diol-1-carboxylate + NAD+ (R08109, EC 1.14.12.10). Catalysed by benzoate/toluate 1,2-dioxygenase subunit alpha: RvVAR031_pl03310; benzoate/toluate 1,2-dioxygenase subunit beta: RvVAR031_pl03320; benzoate/toluate 1,2-dioxygenase reductase component: RvVAR031_pl03330.
5-Fluorocyclohexadiene-cis,cis-1,2-diol-1-carboxylate <=> 4-Fluorocatechol. 5-Fluorocyclohexadiene-cis,cis-1,2-diol-1-carboxylate + NAD+ <=> 4-Fluorocatechol + NADH + CO2 + H+ (R08112, EC 1.3.1.25). Catalysed by dihydroxycyclohexadiene carboxylate dehydrogenase: benD.
4-Fluorocatechol <=> 3-Fluoro-cis,cis-muconate. 4-Fluorocatechol + Oxygen <=> 3-Fluoro-cis,cis-muconate (R08115, EC 1.13.11.1). Catalysed by catechol 1,2-dioxygenase: catA, RvVAR031_pl03700.
3-Fluoro-cis,cis-muconate <=> 4-Fluoromuconolactone (R08116, EC 5.5.1.1). Catalysed by muconate cycloisomerase: catB.
4-Fluorobenzoate <=> 4-Fluorocyclohexadiene-cis,cis-1,2-diol-1-carboxylate. 4-Fluorobenzoate + NADH + H+ + Oxygen <=> 4-Fluorocyclohexadiene-cis,cis-1,2-diol-1-carboxylate + NAD+ (R08110, EC 1.14.12.10). Catalysed by benzoate/toluate 1,2-dioxygenase subunit alpha: RvVAR031_pl03310; benzoate/toluate 1,2-dioxygenase subunit beta: RvVAR031_pl03320; benzoate/toluate 1,2-dioxygenase reductase component: RvVAR031_pl03330.
4-Fluorocyclohexadiene-cis,cis-1,2-diol-1-carboxylate <=> 4-Fluorocatechol. 4-Fluorocyclohexadiene-cis,cis-1,2-diol-1-carboxylate + NAD+ <=> 4-Fluorocatechol + NADH + CO2 + H+ (R08113, EC 1.3.1.25). Catalysed by dihydroxycyclohexadiene carboxylate dehydrogenase: benD.
FADH2 <=> FAD. FADH2 + NAD+ <=> FAD + NADH + H+ (R09748, EC 1.5.1.36). Catalysed by flavin-dependent trigonelline monooxygenase, reductase component: RvVAR031_35190.
1D-chiro-Inositol <=> 1-Keto-D-chiro-inositol. 1D-chiro-Inositol + NAD+ <=> 1-Keto-D-chiro-inositol + NADH + H+ (R09951, EC 1.1.1.369). Catalysed by myo-inositol 2-dehydrogenase / D-chiro-inositol 1-dehydrogenase: idhA.
Linamarin <=> Acetone cyanohydrin. Linamarin + H2O <=> Acetone cyanohydrin + beta-D-Glucose (R10040, EC 3.2.1.21). Catalysed by beta-glucosidase: RvVAR031_04660, RvVAR031_36940; beta-glucosidase: bgl, RvVAR031_38000.
2-Dehydro-3-deoxy-L-fuconate <=> 2,4-Diketo-3-deoxy-L-fuconate. 2-Dehydro-3-deoxy-L-fuconate + NAD+ <=> 2,4-Diketo-3-deoxy-L-fuconate + NADH + H+ (R10690, EC 1.1.1.434). Catalysed by 2-dehydro-3-deoxy-L-fuconate 4-dehydrogenase: RvVAR031_32860.
Propane-1,2-diol <=> Hydroxyacetone. Propane-1,2-diol + NAD+ <=> Hydroxyacetone + NADH + H+ (R10717, EC 1.1.1.6). Catalysed by glycerol dehydrogenase: gldA.
(S)-2-Aminobutanoate <=> 2-Oxobutanoate. (S)-2-Aminobutanoate + 2-Oxoglutarate <=> 2-Oxobutanoate + L-Glutamate (R10991, EC 2.6.1.42). Catalysed by branched-chain amino acid aminotransferase: ilvE, RvVAR031_13760.
(S)-2-Aminobutanoate <=> gamma-L-Glutamyl-L-2-aminobutyrate. ATP + L-Glutamate + (S)-2-Aminobutanoate <=> ADP + Orthophosphate + gamma-L-Glutamyl-L-2-aminobutyrate (R10993, EC 6.3.2.2). Catalysed by glutamate---cysteine ligase: gsh1.
gamma-L-Glutamyl-L-2-aminobutyrate <=> Ophthalmate. ATP + gamma-L-Glutamyl-L-2-aminobutyrate + Glycine <=> ADP + Orthophosphate + Ophthalmate (R10994, EC 6.3.2.3). Catalysed by glutathione synthase: gshB.
H. pylori KDO2-lipid IVA <=> Stearoyl-KDO2-lipid IVA. Octadecanoyl-[acyl-carrier protein] + H. pylori KDO2-lipid IVA <=> Stearoyl-KDO2-lipid IVA + Acyl-carrier protein (R12193, EC 2.3.1.-). Catalysed by Kdo2-lipid IVA lauroyltransferase/acyltransferase: msbB.
Acyl-[acyl-carrier protein] <=> Acyl phosphate. Acyl-[acyl-carrier protein] + Orthophosphate <=> Acyl phosphate + Acyl-carrier protein (R12240, EC 2.3.1.274). Catalysed by phosphate acyltransferase: plsX (RvVAR031_15510).
Daidzin <=> Daidzein. Daidzin + H2O <=> Daidzein + beta-D-Glucose (R13051, EC 3.2.1.21). Catalysed by beta-glucosidase: RvVAR031_04660, RvVAR031_36940; beta-glucosidase: bgl, RvVAR031_38000.
Acyl-[acyl-carrier protein] + Malonyl-[acyl-carrier protein] <=> 3-Oxoacyl-[acyl-carrier protein] + CO2 + Acyl-carrier protein (R02768, EC 2.3.1.179, 2.3.1.41). Catalysed by 3-oxoacyl-[acyl-carrier-protein] synthase I: fabB; 3-oxoacyl-[acyl-carrier-protein] synthase II: RvVAR031_14770, fabF, RvVAR031_18220.

## Other genes on the map
fixN (RvVAR031_18620): cytochrome c oxidase, cbb3-type subunit I [K00404; EC 7.1.1.9]
fixO (RvVAR031_18630): cytochrome c oxidase cbb3-type subunit II [K00405]
fixP (RvVAR031_18650): cytochrome c oxidase cbb3-type subunit III [K00406]
fixQ (RvVAR031_18640): cytochrome c oxidase cbb3-type subunit IV [K00407]
fbcF3 (RvVAR031_25850): ubiquinol-cytochrome c reductase iron-sulfur subunit [K00411; EC 7.1.1.8]
fbcB (RvVAR031_25840): ubiquinol-cytochrome c reductase cytochrome b subunit [K00412]
fbcC (RvVAR031_25830): ubiquinol-cytochrome c reductase cytochrome c1 subunit [K00413]
atpB (RvVAR031_10290): F-type H+-transporting ATPase subunit a [K02108]
atpF2 (RvVAR031_10310): F-type H+-transporting ATPase subunit b [K02109]
atpF1 (RvVAR031_10320): F-type H+-transporting ATPase subunit b [K02109]
RvVAR031_10300: F0F1 ATP synthase subunit C [K02110]
atpA (RvVAR031_01400): ATP synthase subunit alpha [K02111; EC 7.1.2.2, 7.2.2.1]
atpD (RvVAR031_01380): ATP synthase subunit beta [K02112; EC 7.1.2.2, 7.2.2.1]
atpH (RvVAR031_01410): F-type H+-transporting ATPase subunit delta [K02113]
atpC (RvVAR031_01370): F-type H+-transporting ATPase subunit epsilon [K02114]
atpG (RvVAR031_01390): F-type H+-transporting ATPase subunit gamma [K02115]
ctaG (RvVAR031_11210): cytochrome c oxidase assembly protein subunit 11 [K02258]
coxA (RvVAR031_11190): cytochrome c oxidase subunit 1 [K02274; EC 7.1.1.9]
coxB (RvVAR031_11180): cytochrome c oxidase subunit 2 [K02275; EC 7.1.1.9]
RvVAR031_11220: cytochrome B562 [K02276; EC 7.1.1.9]
cyoC (RvVAR031_36580): cytochrome o ubiquinol oxidase subunit III [K02299]
cyoD (RvVAR031_36570): cytochrome o ubiquinol oxidase subunit IV [K02300]
RvVAR031_32510: transporter [K02431; EC 5.1.3.29]
RvVAR031_35320: RbsD or FucU transporter [K02431; EC 5.1.3.29]
RvVAR031_pl01700: transporter [K02431; EC 5.1.3.29]
RvVAR031_pl01750: hypothetical protein [K02431; EC 5.1.3.29]
pbpB1 (RvVAR031_24260): cell division protein [K03587; EC 3.4.16.4]
mtgA (RvVAR031_03290): monofunctional biosynthetic peptidoglycan transglycosylase [K03814; EC 2.4.99.28]
RvVAR031_09960: NADH dehydrogenase [K03885; EC 1.6.5.9]
pbpC (RvVAR031_06170): penicillin-binding protein [K05366; EC 2.4.99.28, 3.4.16.4]
RvVAR031_13210: penicillin-binding protein 1A [K05366; EC 2.4.99.28, 3.4.16.4]
mrcA1 (RvVAR031_16870): penicillin-binding protein 1A [K05366; EC 2.4.99.28, 3.4.16.4]
RvVAR031_31800: penicillin-binding protein 1C [K05367; EC 2.4.99.28]
RvVAR031_11110: D-alanyl-D-alanine carboxypeptidase [K07258; EC 3.4.16.4]
RvVAR031_19080: D-alanyl-D-alanine carboxypeptidase [K07258; EC 3.4.16.4]
dac (RvVAR031_19430): penicillin-binding protein [K07258; EC 3.4.16.4]
cycM (RvVAR031_04630): cytochrome c [K08738]
pvdA (RvVAR031_pl04060): L-ornithine N(5)-monooxygenase [K10531; EC 1.14.13.195, 1.14.13.196]
gcvT (RvVAR031_42080): glycine cleavage system protein T [K15066; EC 2.1.1.341]
RvVAR031_24750: mannose-6-phosphate isomerase [K18479; EC 5.3.1.31]

## Modules complete in this genome
Valine/isoleucine biosynthesis, pyruvate => valine / 2-oxobutanoate => isoleucine (M00019)
Serine biosynthesis, glycerate-3P => serine (M00020)
Cysteine biosynthesis, serine => cysteine (M00021)
Shikimate pathway, phosphoenolpyruvate + erythrose-4P => chorismate (M00022)
Tryptophan biosynthesis, chorismate => tryptophan (M00023)
Phenylalanine biosynthesis, chorismate => phenylpyruvate => phenylalanine (M00024)
Tetrahydrofolate biosynthesis, GTP => THF (M00126)
Histidine biosynthesis, PRPP => histidine (M00026)
Ornithine biosynthesis, glutamate => ornithine (M00028)
Methionine degradation (M00035)
Pyrimidine degradation, uracil => beta-alanine, thymine => 3-aminoisobutanoate (M00046)
De novo purine biosynthesis, PRPP + glutamine => IMP (M00048)
Adenine ribonucleotide biosynthesis, IMP => ADP,ATP (M00049)
Guanine ribonucleotide biosynthesis, IMP => GDP,GTP (M00050)
Pyrimidine ribonucleotide biosynthesis, UMP => UDP/UTP,CDP/CTP (M00052)
Cytochrome c oxidase, cbb3-type (M00156)
Polyamine biosynthesis, arginine => ornithine => putrescine (M00134)
Deoxyribonucleotide biosynthesis, ADP/GDP/CDP/UDP => dATP/dGTP/dCTP/dUTP (M00053)
Tyrosine biosynthesis, chorismate => arogenate => tyrosine (M00040)
beta-Oxidation, acyl-CoA synthesis (M00086)
Glucuronate degradation, glucuronate => pyruvate + glyceraldehyde-3P (M00061)
C1-unit interconversion, prokaryotes (M00140)
Histidine degradation, histidine => N-formiminoglutamate => glutamate (M00045)
NADH:quinone oxidoreductase, prokaryotes (M00144)
Succinate dehydrogenase, prokaryotes (M00149)
Citrate cycle, first carbon oxidation, oxaloacetate => 2-oxoglutarate (M00010)
Citrate cycle, second carbon oxidation, 2-oxoglutarate => oxaloacetate (M00011)
Glyoxylate cycle (M00012)
Glycolysis, core module involving three-carbon compounds (M00002)
Pentose phosphate pathway (Pentose phosphate cycle) (M00004)
PRPP biosynthesis, ribose-5P => PRPP (M00005)
Pentose phosphate pathway, oxidative phase, glucose-6P => ribulose-5P (M00006)
NAD biosynthesis, aspartate => quinolinate => NAD (M00115)
Glutathione biosynthesis, glutamate => glutathione (M00118)
Pentose phosphate pathway, non-oxidative phase, fructose-6P => ribose-5P (M00007)
Entner-Doudoroff pathway, glucose-6P => glyceraldehyde-3P + pyruvate (M00008)
Proline biosynthesis, glutamate => proline (M00015)
Lysine biosynthesis, succinyl-DAP pathway, aspartate => lysine (M00016)
Threonine biosynthesis, aspartate => homoserine => threonine (M00018)
Coenzyme A biosynthesis, pantothenate => CoA (M00120)
Propanoyl-CoA metabolism, propanoyl-CoA => succinyl-CoA (M00741)
Cytochrome bc1 complex respiratory unit (M00151)
Cytochrome c oxidase, prokaryotes (M00155)
UDP-Glc biosynthesis, Glc => UDP-Glc (M00549)
Betaine biosynthesis, choline => betaine (M00555)
Glycine cleavage system (M00621)
Cytochrome o ubiquinol oxidase (M00417)
Assimilatory nitrate reduction, nitrate => ammonia (M00531)
Benzoate degradation, benzoate => catechol / methylbenzoate => methylcatechol (M00551)
Trehalose biosynthesis, D-glucose-1P => trehalose (M00565)
Catechol ortho-cleavage, catechol => 3-oxoadipate (M00568)
Isoleucine biosynthesis, threonine => 2-oxobutanoate => isoleucine (M00570)
F-type ATPase, prokaryotes and chloroplasts (M00157)
Leucine biosynthesis, 2-oxoisovalerate => 2-oxoisocaproate (M00432)
Fatty acid biosynthesis, initiation (M00082)
Fatty acid biosynthesis, elongation (M00083)
Pyruvate oxidation, pyruvate => acetyl-CoA (M00307)
Phosphatidylcholine (PC) biosynthesis, PE => PC (M00091)
Phosphatidylethanolamine (PE) biosynthesis, PA => PS => PE (M00093)
CAM (Crassulacean acid metabolism), light (M00169)
Arginine biosynthesis, ornithine => arginine (M00844)
Glycogen degradation, glycogen => glucose-6P (M00855)
dTDP-L-Rha biosynthesis, Glc-1P => dTDP-L-Rha (M00793)
Glycogen biosynthesis, glucose-1P => glycogen/starch (M00854)
Lipoic acid biosynthesis, plants and bacteria, octanoyl-ACP => dihydrolipoyl-E2/H (M00881)
Molybdenum cofactor biosynthesis, GTP => molybdenum cofactor (M00880)
Pyrimidine deoxyribonucleotide biosynthesis, UDP => dTTP (M00938)
Betaine degradation, bacteria, betaine => pyruvate (M00975)
Proline degradation, proline => glutamate (M00970)
Guanine ribonucleotide degradation, GMP => Urate (M00959)
UDP-GlcNAc biosynthesis, prokaryotes, Fru-6P => UDP-GlcNAc (M00909)
Adenine ribonucleotide degradation, AMP => Urate (M00958)
UDP-MurNAc biosynthesis, Fru-6P => UDP-MurNAc (M00995)
PreQ1 biosynthesis, GTP => 7-Aminomethyl-7-deazaguanine (M00988)
UDP-GlcA/GalA biosynthesis, UDP-Glc => UDP-GlcA => UDP-GalA (M00999)
UDP-Galf biosynthesis, UDP-Glc => UDP-Galf (M01004)

## Related pathways
Glycolysis / Gluconeogenesis; Citrate cycle (TCA cycle); Pentose phosphate pathway; Pentose and glucuronate interconversions; Fructose and mannose metabolism; Galactose metabolism; Ascorbate and aldarate metabolism; Fatty acid biosynthesis; Fatty acid degradation; Mycolic acid biosynthesis; Ubiquinone and other terpenoid-quinone biosynthesis; Oxidative phosphorylation; Arginine biosynthesis; Purine metabolism; Pyrimidine metabolism; Alanine, aspartate and glutamate metabolism; Glycine, serine and threonine metabolism; Monobactam biosynthesis; Cysteine and methionine metabolism; Valine, leucine and isoleucine degradation; Valine, leucine and isoleucine biosynthesis; Lysine biosynthesis; Lysine degradation; Arginine and proline metabolism; Carbapenem biosynthesis; Histidine metabolism; Tyrosine metabolism; Phenylalanine metabolism; Chlorocyclohexane and chlorobenzene degradation; Benzoate degradation; Fluorobenzoate degradation; Tryptophan metabolism; Phenylalanine, tyrosine and tryptophan biosynthesis; Novobiocin biosynthesis; beta-Alanine metabolism; Taurine and hypotaurine metabolism; Phosphonate and phosphinate metabolism; Selenocompound metabolism; Cyanoamino acid metabolism; D-Amino acid metabolism; Glutathione metabolism; Starch and sucrose metabolism; Other glycan degradation; Amino sugar and nucleotide sugar metabolism; Streptomycin biosynthesis; Polyketide sugar unit biosynthesis; Acarbose and validamycin biosynthesis; Lipopolysaccharide biosynthesis; O-Antigen nucleotide sugar biosynthesis; Exopolysaccharide biosynthesis; Peptidoglycan biosynthesis; Teichoic acid biosynthesis; Glycerolipid metabolism; Inositol phosphate metabolism; Glycerophospholipid metabolism; Sphingolipid metabolism; Pyruvate metabolism; Xylene degradation; Toluene degradation; Chloroalkane and chloroalkene degradation; Naphthalene degradation; Aminobenzoate degradation; Glyoxylate and dicarboxylate metabolism; Nitrotoluene degradation; Propanoate metabolism; Styrene degradation; Butanoate metabolism; C5-Branched dibasic acid metabolism; One carbon pool by folate; Methane metabolism; Carbon fixation by Calvin cycle; Other carbon fixation pathways; Thiamine metabolism; Riboflavin metabolism; Vitamin B6 metabolism; Nicotinate and nicotinamide metabolism; Pantothenate and CoA biosynthesis; Biotin metabolism; Lipoic acid metabolism; Folate biosynthesis; Atrazine degradation; Porphyrin metabolism; Terpenoid backbone biosynthesis; Carotenoid biosynthesis; Pinene, camphor and geraniol degradation; Nitrogen metabolism; Sulfur metabolism; Caprolactam degradation; Degradation of flavonoids; Biosynthesis of various alkaloids; Biosynthesis of various other secondary metabolites; Biosynthesis of various plant secondary metabolites; Biosynthesis of unsaturated fatty acids; Biosynthesis of siderophore group nonribosomal peptides
